One subsystem of Model Exported from COBRA Toolbox (hongzhonglu/yeast_GEM_multi_omics_analysis), a genome-scale metabolic model of Saccharomyces cerevisiae S288C: 6 reactions and 2 genes.

1. catalase
   2 hydrogen peroxide => 2 H2O + oxygen  (cytoplasm)
   Genes: CTT1
   Note: KEGG ID curated (PR #220)

2. 2-phosphoglycolate phosphohydrolase
   H2O + 2-phosphoglycolate => phosphate + glycolate  (cytoplasm)

3. Glycolate:NAD+ oxidoreductase
   NAD + glycolate <=> glyoxylate + H+ + NADH  (cytoplasm)
   Genes: GOR1
   Note: added after new annotation (PR #142)

4. 3-oxalomalate glyoxylate-lyase (oxaloacetate-forming)
   3-oxalomalate(3-) <=> glyoxylate + oxaloacetate  (cytoplasm)

5. seed:rxn00681
   CoA + H+ + 2-hydroxyglutarate <=> glyoxylate + H2O + propionyl-CoA  (cytoplasm)
   Note: metabolites observed in metabolomics data (PR #156) | model.S(400,3932) curated (PR #222) | model.S(601,3932) curated (PR #222) | model.S(610,3932) curated (PR #222)

6. malate/beta-methylmalate synthase
   glyoxylate + H2O + propionyl-CoA => CoA + H+ + (2R,3S)-3-methylmalate  (cytoplasm)
   Note: metabolites observed in metabolomics data (PR #156)

Subsystem: Glyoxylate and dicarboxylate metabolism